glutaminyl-tRNAgln biosynthesis via transamidation in an organism or community that the file does not name
Subsystem of L_lactis_NZ9000 (DriesClose/Validation-PaRMMoSaHN), a genome-scale metabolic model of an organism or community that the file does not name. It holds 3 reactions and 3 genes.

1. L-Glutamine amidohydrolase (rxn00189_c0), EC 3.5.1.38, 3.5.1.2
   H2O + L-Glutamine -> L-Glutamate + NH3  (cytosol)
   Genes: KDHFCO_05095 and KDHFCO_06765

2. L-Glutamate:tRNA(Glu) ligase (AMP-forming) (rxn06937_c0), EC 6.1.1.17
   ATP + L-Glutamate + tRNA-Glu -> PPi + H+ + AMP + L-Glutamyl-tRNA-Glu  (cytosol)
   Genes: KDHFCO_12100

3. D-Glutamine amidohydrolase (rxn01153_c0), EC 3.5.1.38, 3.5.1.2
   H2O + D-Glutamine -> NH3 + D-Glutamate  (cytosol)
   Genes: KDHFCO_05095 and KDHFCO_06765